AGORA2 Streptococcus pneumoniae SPN034156: Tetrahydrobiopterin metabolism
Organism: Streptococcus pneumoniae SPN034156
3 reactions and 2 genes.

1. 6, 7-Dihydropteridine Reductase, EC 1.5.1.34
   6,7-dihydrobiopterin + H+ + NADH → NAD+ + 5,6,7,8-tetrahydrobiopterin  (cytosol)
   Genes: SPN034156_RS08975
   MetaNetX MNXR97436

2. GTP Cyclohydrolase I, EC 3.5.4.16
   GTP + H2O → 7,8-dihydroneopterin 3-triphosphate(4-) + Formate + H+  (cytosol)
   Genes: 869303.3.1585_1.peg
   Rhea 17476; KEGG R00424; MetaNetX MNXR100453

3. NADPH:6, 7-Dihydropteridine Oxidoreductase Ec:1.5.1.34
   6,7-dihydrobiopterin + H+ + NADPH → NADP+ + 5,6,7,8-tetrahydrobiopterin  (cytosol)
   Genes: SPN034156_RS08975
   MetaNetX MNXR105334